Alcanivorax-pacificus (paromita98/RECONSTRUCTION-OF-GENOME-SCALE-METABOLIC-MODEL): aspirin triggered resolvin E biosynthesis
Organism: Isoalcanivorax pacificus
25 reactions.

reaction | equation | compartment | EC | gene rule | PMID
rxn05965_c0: Phosphatidylcholine 2-acylhydrolase | H2O + Lecithin <=> H+ + Carboxylic acid + 2-Lysolecithin | cytosol | 3.1.1.4 | - | -
rxn07256_c0: Plasmenylethanolamine 2-acylhydrolase | H2O + Plasmenylethanolamine <=> H+ + Carboxylic acid + 1-Alkenylglycerophosphoethanolamine | cytosol | 3.1.1.4 | - | -
rxn07264_c0: Plasmanylcholine 2-acylhydrolase | H2O + 1-Radyl-2-acyl-sn-glycero-3-phosphocholine <=> H+ + Carboxylic acid + 1-Alkyl-sn-glycero-3-phosphocholine | cytosol | 3.1.1.4 | - | -
rxn11977_c0: Plasmenylcholine 2-acylhydrolase | H2O + Plasmenylcholine <=> H+ + Carboxylic acid + 1-Alkenylglycerophosphocholine | cytosol | 3.1.1.4 | - | -
rxn06312_c0: Plasmenylcholine 2-acylhydrolase | H2O + Plasmenylcholine <=> H+ + 1-Alkenylglycerophosphocholine + Alkanate | cytosol | 3.1.1.4 | - | -
rxn09144_c0: Phospholipase A2 (phosphatidate, n-C12:0) (periplasm) | H2O + 1,2-didodecanoyl-sn-glycerol 3-phosphate => 2 H+ + ddca + 1-dodecanoyl-sn-glycerol 3-phosphate | cytosol | 3.1.1.4 | - | -
rxn09145_c0: Phospholipase A2 (phosphatidate, n-C14:0) (periplasm) | H2O + 1,2-ditetradecanoyl-sn-glycerol 3-phosphate => 2 H+ + Myristic acid + 1-tetradecanoyl-sn-glycerol 3-phosphate | cytosol | 3.1.1.4 | - | -
rxn09146_c0: Phospholipase A2 (phosphatidate, n-C14:1) (periplasm) | H2O + 1,2-ditetradec-7-enoyl-sn-glycerol 3-phosphate => H+ + 1-tetradec-7-enoyl-sn-glycerol 3-phosphate + tetradecenoate | cytosol | 3.1.1.4 | - | -
rxn09147_c0: Phospholipase A2 (phosphatidate, n-C16:0) (periplasm) | H2O + 1,2-dihexadecanoyl-sn-glycerol 3-phosphate => H+ + Palmitate + 1-hexadecanoyl-sn-glycerol 3-phosphate | cytosol | 3.1.1.4 | - | -
rxn09148_c0: Phospholipase A2 (phosphatidate, n-C16:1) (periplasm) | H2O + 1,2-dihexadec-9-enoyl-sn-glycerol 3-phosphate => H+ + 1-hexadec-9-enoyl-sn-glycerol 3-phosphate + hexadecenoate | cytosol | 3.1.1.4 | - | -
rxn09149_c0: Phospholipase A2 (phosphatidate, n-C18:0) (periplasm) | H2O + 1,2-dioctadecanoyl-sn-glycerol 3-phosphate => 2 H+ + 1-octadecanoyl-sn-glycerol 3-phosphate + ocdca | cytosol | 3.1.1.4 | - | -
rxn09150_c0: Phospholipase A2 (phosphatidate, n-C18:1) (periplasm) | H2O + 1,2-dioctadec-11-enoyl-sn-glycerol 3-phosphate => H+ + 1-octadec-11-enoyl-sn-glycerol 3-phosphate + octadecenoate | cytosol | 3.1.1.4 | - | -
rxn09151_c0: Phospholipase A2 (phosphatidylethanolamine, n-C12:0) (periplasm) | H2O + phosphatidylethanolamine didodecanoyl => H+ + ddca + 1-Acyl-sn-glycero-3-phosphoethanolamine dodecanoyl | cytosol | 3.1.1.4 | - | -
rxn09152_c0: Phospholipase A2 (phosphatidylethanolamine, n-C14:0) (periplasm) | H2O + phosphatidylethanolamine ditetradecanoyl => H+ + Myristic acid + 1-Acyl-sn-glycero-3-phosphoethanolamine tetradecanoyl | cytosol | 3.1.1.4 | - | -
rxn09153_c0: Phospholipase A2 (phosphatidylethanolamine, n-C14:1) (periplasm) | H2O + phosphatidylethanolamine ditetradec-7-enoyl => H+ + tetradecenoate + 1-Acyl-sn-glycero-3-phosphoethanolamine tetradec-7-enoyl | cytosol | 3.1.1.4 | - | -
rxn09154_c0: Phospholipase A2 (phosphatidylethanolamine, n-C16:0) (periplasm) | H2O + phosphatidylethanolamine dihexadecanoyl => H+ + Palmitate + 1-Acyl-sn-glycero-3-phosphoethanolamine hexadecanoyl | cytosol | 3.1.1.4 | - | -
rxn09155_c0: Phospholipase A2 (phosphatidylethanolamine, n-C16:1) (periplasm) | H2O + phosphatidylethanolamine dihexadec-9enoyl => H+ + hexadecenoate + 1-Acyl-sn-glycero-3-phosphoethanolamine hexadec-9-enoyl | cytosol | 3.1.1.4 | - | -
rxn09157_c0: Phospholipase A2 (phosphatidylethanolamine, n-C18:1) (periplasm) | H2O + phosphatidylethanolamine dioctadec-11-enoyl => H+ + octadecenoate + L-2-Lysophosphatidylethanolamine | cytosol | 3.1.1.4 | - | -
rxn09158_c0: Phospholipase A2 (phosphatidylglycerol, n-C12:0) (periplasm) | H2O + Phosphatidylglycerol didodecanoyl => H+ + ddca + 1-Acyl-sn-glycero-3-phosphoglycerol dodecanoyl | cytosol | 3.1.1.4 | - | -
rxn09159_c0: Phospholipase A2 (phosphatidylglycerol, n-C14:0) (periplasm) | H2O + Phosphatidylglycerol ditetradecanoyl => H+ + Myristic acid + 1-Acyl-sn-glycero-3-phosphoglycerol tetradecanoyl | cytosol | 3.1.1.4 | - | -
rxn09160_c0: Phospholipase A2 (phosphatidylglycerol, n-C14:1) (periplasm) | H2O + Phosphatidylglycerol ditetradec-7-enoyl => H+ + tetradecenoate + 1-Acyl-sn-glycero-3-phosphoglycerol tetradec-7-enoyl | cytosol | 3.1.1.4 | - | -
rxn09161_c0: Phospholipase A2 (phosphatidylglycerol, n-C16:0) (periplasm) | H2O + Phosphatidylglycerol dihexadecanoyl => H+ + Palmitate + 1-Acyl-sn-glycero-3-phosphoglycerol hexadecanoyl | cytosol | 3.1.1.4 | - | -
rxn09162_c0: Phospholipase A2 (phosphatidylglycerol, n-C16:1) (periplasm) | H2O + Phosphatidylglycerol dihexadec-9-enoyl => H+ + hexadecenoate + 1-Acyl-sn-glycero-3-phosphoglycerol hexadec-9-enoyl | cytosol | 3.1.1.4 | - | -
rxn09163_c0: Phospholipase A2 (phosphatidylglycerol, n-C18:0) (periplasm) | H2O + Phosphatidylglycerol dioctadecanoyl => H+ + ocdca + 1-Acyl-sn-glycero-3-phosphoglycerol octadecanoyl | cytosol | 3.1.1.4 | - | -
rxn09164_c0: Phospholipase A2 (phosphatidylglycerol, n-C18:1) (periplasm) | H2O + Phosphatidylglycerol dioctadec-11-enoyl => H+ + octadecenoate + 1-Acyl-sn-glycero-3-phosphoglycerol octadec-11-enoyl | cytosol | 3.1.1.4 | - | -